One subsystem of EMBL GEMs Gemmatimonas aurantiaca T 27, a genome-scale metabolic model of Gemmatimonas aurantiaca T 27: 74 reactions and 66 genes.
The model file names no subsystems; reactions are grouped by the subsystem or pathway that their identifiers have in BiGG, VMH, KEGG or MetaCyc, so a group may be only a fragment of its pathway.

reaction | equation | compartment | EC | gene rule | PMID
2hh24dd hydratase | H2O + 2-Hydroxyhepta-2-4-dienedioate -> 2,4-Dihydroxyhept-2-enedioate | cytosol | - | WP_041265125.1 | -
2,4-dihydroxyhept-2-ene-1,7-dioic acid aldolase | 2,4-Dihydroxyhept-2-enedioate -> Pyruvate + Succinic semialdehyde | cytosol | 4.1.2.52 | WP_052574516.1 | -
5-dehydro-D-gluconate reductase | 5-Dehydro-D-gluconate + H+ + NADPH <-> D-Gluconate + NADP+ | cytosol | 1.1.1.69 | WP_012681741.1 | -
Arabinose-5-phosphate isomerase | D-Ribulose 5-phosphate <-> D-Arabinose 5-phosphate | cytosol | 5.3.1.13 | WP_012683110.1 | -
N-acetylmuramate 6-phosphate hydrolase | N-acetylmuramate 6-phosphate + H2O -> N-Acetyl-D-glucosamine 6-phosphate + D-Lactate | cytosol | 4.2.1.126 | WP_012682424.1 | -
N-acetylglucosamine-6-phosphate deacetylase | N-Acetyl-D-glucosamine 6-phosphate + H2O -> Acetate + D-Glucosamine 6-phosphate | cytosol | 3.5.1.25 | WP_012682525.1 | -
Glucosamine-6-phosphate deaminase | D-Glucosamine 6-phosphate + H2O -> D-Fructose 6-phosphate + Ammonium | cytosol | 3.5.99.6 | WP_012683491.1 | -
Mannose-6-phosphate isomerase | D-Mannose 6-phosphate <-> D-Fructose 6-phosphate | cytosol | 5.3.1.8 | WP_012683028.1 | -
N-acetylmannosamine 6-phosphate epimerase | N-Acetyl-D-mannosamine 6-phosphate <-> N-Acetyl-D-glucosamine 6-phosphate | cytosol | 5.1.3.9 | - | -
Aldehyde dehydrogenase (propanal, NADP) | H2O + NADP+ + Propanal -> 2 H+ + NADPH + Propionate (n-C3:0) | cytosol | - | WP_015894818.1 | -
Acetate-CoA ligase (ADP-forming) | ATP + CoA + Propionate (n-C3:0) -> ADP + Phosphate + Propanoyl-CoA | cytosol | 6.2.1.13 | WP_012683615.1 | -
Pyruvate synthase | 2-Oxobutanoate + CoA + Ferredoxin (oxidized form 4:2) <-> CO2 + H+ + Propanoyl-CoA + Ferredoxin (reduced form 4:2) | cytosol | - | - | -
3-methyl-2-oxopentanoate dehydrogenase (ferredoxin) | (S)-3-Methyl-2-oxopentanoate + CoA + Ferredoxin (oxidized form 4:2) <-> CO2 + H+ + 2-Methylbutanoyl-CoA + Ferredoxin (reduced form 4:2) | cytosol | - | - | -
Phosphate acetyltransferase | Phosphate + Propanoyl-CoA -> CoA + Propanoyl phosphate | cytosol | 2.3.1.8 | WP_012683375.1 | -
Propionate kinase | ADP + Propanoyl phosphate <-> ATP + Propionate (n-C3:0) | cytosol | 2.7.2.15 | WP_012683710.1 | -
Aldehyde dehydrogenase (butanal, NAD) | Butanal + H2O + NAD+ -> Butyrate (n-C4:0) + 2 H+ + NADH | cytosol | - | WP_012683550.1 | -
Allantoate amidohydrolase | Allantoate + 2 H+ + 2 H2O -> CO2 + 2 Ammonium + (-)-Ureidoglycolate | cytosol | 3.5.3.9 | WP_015895119.1 | -
N-acetyl-D-mannosamine kinase | N-Acetyl-D-mannosamine + ATP -> N-Acetyl-D-mannosamine 6-phosphate + ADP + H+ | cytosol | 2.7.1.60 | WP_070105052.1 | -
L-fucose isomerase | D Arabinose <-> D-Ribulose | cytosol | 5.3.1.3 | WP_070105114.1 | -
3,5-cyclic-nucleotide phosphodiesterase | H2O + Cyclic diguanosine monophosphate -> H+ + 5-Phosphoguanylyl(3->5)guanosine | cytosol | - | WP_012682519.1 or WP_012683210.1 or WP_012683348.1 or WP_015894241.1 or WP_015894307.1 or WP_015894888.1 or WP_041265152.1 or WP_041266586.1 or WP_052574169.1 or WP_052574185.1 or WP_083765552.1 | -
D(-)-tartrate dehydratase | D-tartrate -> H2O + Oxaloacetate | cytosol | 4.2.1.81 | WP_041266978.1 | -
Beta-fructofuranosidase | H2O + Sucrose 6-phosphate -> D-Fructose + D-Glucose 6-phosphate | cytosol | 3.2.1.26 | WP_070104997.1 | -
Hexokinase (D-fructose:ATP) | ATP + D-Fructose -> ADP + D-Fructose 6-phosphate + H+ | cytosol | 2.7.1.4 | WP_012682709.1 | -
Formyl-CoA Transferase | Formyl-CoA + Oxalate <-> Formate + Oxalyl-CoA | cytosol | 2.8.3.16 | WP_083765393.1 | -
A-galactosidase (melibiose) | H2O + Melibiose -> D-Galactose + D-Glucose | cytosol | 3.2.1.22 | - | -
Galactokinase | ATP + D-Galactose <-> ADP + Alpha-D-Galactose 1-phosphate + H+ | cytosol | 2.7.1.6 | WP_012681960.1 or WP_052574428.1 | -
UDPglucose--hexose-1-phosphate uridylyltransferase | Alpha-D-Galactose 1-phosphate + UDPglucose <-> D-Glucose 1-phosphate + UDPgalactose | cytosol | 2.7.7.12 | WP_012683666.1 | -
Maltodextrin phosphorylase (maltopentaose) | Maltopentaose + Phosphate <-> D-Glucose 1-phosphate + Maltotetraose | cytosol | 2.4.1.1 | - | -
Amylomaltase (maltotetraose) | Maltose + Maltotetraose -> D-Glucose + Maltopentaose | cytosol | 2.4.1.25 | WP_012681913.1 | -
Amylomaltase (maltopentaose) | Maltose + Maltopentaose -> D-Glucose + Maltohexaose | cytosol | 2.4.1.25 | WP_012681913.1 | -
Amylomaltase (maltohexaose) | Maltose + Maltohexaose -> D-Glucose + Maltoheptaose | cytosol | 2.4.1.25 | WP_012681913.1 | -
Maltodextrin glucosidase (maltotetraose) | H2O + Maltotetraose -> D-Glucose + Maltotriose | cytosol | - | - | -
Amylomaltase (maltotriose) | Maltose + Maltotriose -> D-Glucose + Maltotetraose | cytosol | 2.4.1.25 | WP_012681913.1 | -
UDPglucose 4-epimerase | UDPglucose <-> UDPgalactose | cytosol | 5.1.3.2 | WP_012683435.1 | -
Glucarate dehydratase | D-Glucarate -> 5-Dehydro-4-deoxy-D-glucarate + H2O | cytosol | 4.2.1.40 | - | -
5-dehydro-4-deoxyglucarate aldolase | 5-Dehydro-4-deoxy-D-glucarate -> 2-Hydroxy-3-oxopropanoate + Pyruvate | cytosol | 4.1.2.20 | WP_052574516.1 | -
Hydroxypyruvate isomerase | Hydroxypyruvate <-> 2-Hydroxy-3-oxopropanoate | cytosol | 5.3.1.22 | WP_012683589.1 | -
Tartronate semialdehyde reductase | 2-Hydroxy-3-oxopropanoate + H+ + NADH <-> (R)-Glycerate + NAD+ | cytosol | 1.1.1.60 | WP_015894513.1 or WP_083765724.1 | -
Glycerol kinase | ATP + Glycerol -> ADP + Glycerol 3-phosphate + H+ | cytosol | 2.7.1.30 | WP_012682307.1 | -
Glycerol-3-phosphate dehydrogenase (NADP) | Glycerol 3-phosphate + NADP+ <-> Dihydroxyacetone phosphate + H+ + NADPH | cytosol | 1.1.1.94 | WP_012683092.1 | -
Hydroxypyruvate reductase (NADH) | H+ + Hydroxypyruvate + NADH -> (R)-Glycerate + NAD+ | cytosol | 1.1.1.81 | WP_012681685.1 or WP_012682985.1 or WP_052574628.1 | -
Hydroxypyruvate reductase (NADPH) | H+ + Hydroxypyruvate + NADPH -> (R)-Glycerate + NADP+ | cytosol | 1.1.1.81 | WP_012682985.1 or WP_052574628.1 | -
Ketoinositol reductase | Myo-Inositol + NADP+ <-> H+ + NADPH + 2-Inosose | cytosol | - | WP_041265112.1 | -
B-galactosidase | H2O + Lactose -> D-Galactose + D-Glucose | periplasm | 3.2.1.23 | WP_012682535.1 | -
Lactaldehyde dehydrogenase | H2O + L-Lactaldehyde + NAD+ -> 2 H+ + L-Lactate + NADH | cytosol | 1.2.1.22 | WP_012683550.1 or WP_015894818.1 | -
Lacaldehyde reductase (S-propane-1,2-diol forming) | H+ + L-Lactaldehyde + NADH <-> (S)-Propane-1,2-diol + NAD+ | cytosol | 1.1.1.77 | - | -
Malate decarboxylating oxidoreductase (decarboxylating) | D-Malate + NAD+ -> CO2 + NADH + Pyruvate | cytosol | 1.1.1.83 | WP_052574533.1 | -
2-methylcitrate dehydratase | 2-Methylcitrate -> Cis-2-Methylaconitate + H2O | cytosol | 4.2.1.79 | - | -
2-methylisocitrate dehydratase | Cis-2-Methylaconitate + H2O <-> Methylisocitrate | cytosol | 4.2.1.99 | WP_015894431.1 | -
Methylmalonyl-CoA mutase | Succinyl-CoA -> (R)-Methylmalonyl-CoA | cytosol | 5.4.99.2 | WP_012682946.1 and WP_012683197.1 | -
Methylmalonyl-CoA epimerase | (R)-Methylmalonyl-CoA <-> (S)-Methylmalonyl-CoA | cytosol | 5.1.99.1 | WP_012682738.1 | -
Methylmalonyl-CoA decarboxylase | H+ + (S)-Methylmalonyl-CoA -> CO2 + Propanoyl-CoA | cytosol | 4.1.1.9 | - | -
Maltose trehalose isomerase | Trehalose <-> Maltose | cytosol | 5.4.99.16 | - | -
Ring 1,2-phenylacetyl-CoA epoxidase (NADPH) | H+ + NADPH + O2 + Phenylacetyl-CoA -> H2O + NADP+ + Ring 1,2-epoxyphenylacetyl-CoA | cytosol | - | - | -
Ring 1,2-epoxyphenylacetyl-CoA isomerase (oxepin-CoA forming) | Ring 1,2-epoxyphenylacetyl-CoA <-> 2-oxepin-2(3H)-ylideneacetyl-CoA | cytosol | - | WP_012682546.1 | -
Oxepin-CoA hydrolase/ 3-oxo-5,6-dehydrosuberyl-CoA semialdehyde dehydrogenase (NADP+) | 2-oxepin-2(3H)-ylideneacetyl-CoA + 2 H2O + NADP+ -> 3-oxo-5,6-dehydrosuberyl-CoA + 2 H+ + NADPH | cytosol | - | WP_012682551.1 | -
3-oxo-5,6-dehydrosuberyl-CoA thiolase | 3-oxo-5,6-dehydrosuberyl-CoA + CoA -> 2,3-dehydroadipyl-CoA + Acetyl-CoA | cytosol | 2.3.1.223 | WP_012682546.1 and WP_012682549.1 | -
2,3-dehydroadipyl-CoA hydratase | 2,3-dehydroadipyl-CoA + H2O <-> (3S)-3-Hydroxyadipyl-CoA | cytosol | 4.2.1.17 | WP_015894667.1 | -
3-hydroxyadipyl-CoA dehydrogenase (NAD+) | (3S)-3-Hydroxyadipyl-CoA + NAD+ <-> H+ + NADH + 3-Oxoadipyl-CoA | cytosol | 1.1.1.35 | - | -
Phosphoglycolate phosphatase | 2-Phosphoglycolate + H2O -> Glycolate + Phosphate | cytosol | 3.1.3.18 | WP_012682103.1 or WP_015894533.1 | -
Glycolate oxidase | Glycolate + Ubiquinone-8 -> Glyoxylate + Ubiquinol-8 | cytosol | - | WP_012681684.1 | -
Glycine transaminase | L-Glutamate + Glyoxylate -> 2-Oxoglutarate + Glycine | cytosol | 2.6.1.44 | WP_012681682.1 | -
Glycolate oxidase | Glycolate + Menaquinone 8 -> Glyoxylate + Menaquinol 8 | cytosol | - | WP_012681684.1 | -
Glycolate oxidase | 2-Demethylmenaquinone 8 + Glycolate -> 2-Demethylmenaquinol 8 + Glyoxylate | cytosol | - | WP_012681684.1 | -
Phosphomannomutase | D-Mannose 1-phosphate <-> D-Mannose 6-phosphate | cytosol | 5.4.2.8 | WP_012683137.1 or WP_015894239.1 | -
Mannose 6-phosphate phosphatase | H2O + D-Mannose 6-phosphate -> D-Mannose + Phosphate | cytosol | - | WP_041265629.1 | -
Hexokinase (D-mannose:ATP) | ATP + D-Mannose -> ADP + H+ + D-Mannose 6-phosphate | cytosol | 2.7.1.7 | - | -
Phosphopentomutase | Alpha-D-Ribose 1-phosphate <-> Alpha-D-Ribose 5-phosphate | cytosol | 5.4.2, 5.4.2.2, 5.4.2.7 | WP_012682939.1 or WP_015894731.1 | -
Phosphopentomutase 2 (deoxyribose) | 2-Deoxy-D-ribose 1-phosphate <-> 2-Deoxy-D-ribose 5-phosphate | cytosol | 5.4.2.7 | WP_012682939.1 | -
Deoxyribose-phosphate aldolase | 2-Deoxy-D-ribose 5-phosphate -> Acetaldehyde + Glyceraldehyde 3-phosphate | cytosol | 4.1.2.4 | WP_083765583.1 | -
Aldehyde dehydrogenase (acetaldehyde, NAD) | Acetaldehyde + H2O + NAD+ -> Acetate + 2 H+ + NADH | cytosol | 1.2.1.5 | WP_012682657.1 or WP_012683550.1 or WP_015894818.1 | -
Aldehyde dehydrogenase (acetaldehyde, NADP) | Acetaldehyde + H2O + NADP+ -> Acetate + 2 H+ + NADPH | cytosol | 1.2.1.5 | WP_015894818.1 | -
Ribokinase | ATP + D-Ribose -> ADP + H+ + Alpha-D-Ribose 5-phosphate | cytosol | 2.7.1.15 | - | -
Sucrose hydrolyzing enzyme | H2O + Sucrose -> D-Fructose + D-Glucose | cytosol | 3.2.1.48 | WP_070104997.1 | -

Subsystem: Alternate Carbon Metabolism